One subsystem of SRR9206348.asm1 (Gibbons-Lab/2021_microbiome_course_data), a genome-scale metabolic model of an organism or community that the file does not name: 8 reactions and 12 genes.
The model file names no subsystems; reactions are grouped by the subsystem or pathway that their identifiers have in BiGG, VMH, KEGG or MetaCyc, so a group may be only a fragment of its pathway.

1. 1,3-propanediol dehydrogenase, EC 1.1.1.202
   3-Hydroxypropanal + H+ + NADH ⇌ 1,3-Propanediol + NAD+  (cytosol)
   Genes: k141_3_212

2. Glycerol-3-phosphate dehydrogenase (FAD), EC 1.1.5.3, 1.1.99.5
   FAD + Glycerol 3-phosphate ⇌ Dihydroxyacetone phosphate + FADH2  (cytosol)
   Genes: k141_69_75

3. Isobutyryl-CoA mutase, EC 5.4.99.13
   Butanoyl-CoA ⇌ Isobutyryl-CoA  (cytosol)
   Genes: k141_24_29

4. Inositol 2-dehydrogenase, EC 1.1.1.18
   Myo-Inositol + NAD+ → 2-Inosose + H+ + NADH  (cytosol)
   Genes: k141_41_383 or k141_41_385 or k141_43_46

5. 3-oxoacid CoA-transferase (Succinyl-CoA: acetoacetate), EC 2.8.3.5
   Acetoacetate + Succinyl-CoA ⇌ Acetoacetyl-CoA + Succinate  (cytosol)
   Genes: k141_41_61 or k141_50_4

6. Fumarate reductase / succinate dehydrogenase (irreversible) (periplasmic, membrane potential dissipating)
   2 H+ [periplasm] + Menaquinone 8 [cytosol] + Succinate [cytosol] → Fumarate [cytosol] + 2 H+ [cytosol] + Menaquinol 8 [cytosol]
   Genes: k141_43_71 and k141_43_72 and k141_43_73

7. Pyruvate,phosphate dikinase., EC 2.7.9.1
   ATP + Phosphate + Pyruvate → AMP + H+ + Phosphoenolpyruvate + Diphosphate  (cytosol)
   Genes: k141_16_2

8. Vinylacetyl-CoA Delta-isomerase, EC 5.3.3.3
   Vinylacetyl-CoA ⇌ Crotonoyl-CoA  (cytosol)

Genes: k141_3_212, k141_43_71, k141_43_72, k141_43_73, k141_69_75, k141_24_29, k141_41_383, k141_41_385, k141_43_46, k141_41_61, k141_50_4, k141_16_2

Subsystem: Central Metabolism